Sulfur cycle - Campylobacter jejuni subsp. jejuni 00-1597
KEGG pathway cjl01320
Organism: Campylobacter jejuni subsp. jejuni 00-1597 (Prokaryotes > Bacteria > Campylobacterota > Campylobacter)
Derived from the reference map by orthology, which does not show that the pathway is active here.
Class: Pathway map

Sulfur is one of the six most common chemical elements CHNOPS that constitute living organisms. This map shows a biogeochemical cycle of sulfur compounds and how different microorganisms are responsible for chemical transformations under different environments including atmospheric, hydrospheric and lithospheric environments. Details of chemical reactions and responsible enzymes are shown in map00920 for Sulfur metabolism. Here chemical transformations are represented by KEGG modules, including sulfur reduction from elemental sulfur to hydrogen sulfide by sulfur-reducing bacteria and archaea, sulfide oxidation from hydrogen sulfide to elemental sulfur by sulfur-oxidizing phototrophs, sulfur oxidataion from thiosulfate to sulfate by sulfur-oxidizing chemotrophs, dissimilatory sulfate reduction by sulfate-reducing bacteria and archaea, and assimilatory sulfate reduction by both prokaryotes and eukaryotes excluding animals.

Reactions:
* Sulfate => Adenylyl sulfate. ATP + Sulfate <=> Diphosphate + Adenylyl sulfate (R00529, EC 2.7.7.4). Catalysed by sulfate adenylyltransferase: PJ17_08375.
* Thiosulfate => Tetrathionate. 2 Thiosulfate + 2 Ferricytochrome c <=> Tetrathionate + 2 Ferrocytochrome c (R00029, EC 1.8.2.2). Catalysed by thiosulfate dehydrogenase: PJ17_04205.
* Hydrogen sulfide => L-Cysteine. O-Acetyl-L-serine + Hydrogen sulfide <=> L-Cysteine + Acetate (R00897, EC 2.5.1.47). Catalysed by cysteine synthase: PJ17_04400.

Modules complete in this genome:
* Cysteine biosynthesis, serine => cysteine (M00021)
